Pathway: Metabolic pathways - Psychrobacillus sp. INOP01 (part 4 of 7)
KEGG pathway psyb01100
Organism: Psychrobacillus sp. INOP01 (Prokaryotes > Bacteria > Bacilli > Psychrobacillus)
Projected from a reference pathway through KEGG orthologs, so not all of it need apply to this organism.

C5 isoprenoid biosynthesis, non-mevalonate pathway (module M00096, partly present):
6) 2-C-Methyl-D-erythritol 2,4-cyclodiphosphate <=> 1-Hydroxy-2-methyl-2-butenyl 4-diphosphate. 2-C-Methyl-D-erythritol 2,4-cyclodiphosphate + 2 Reduced ferredoxin <=> 1-Hydroxy-2-methyl-2-butenyl 4-diphosphate + H2O + 2 Oxidized ferredoxin (R08689, EC 1.17.7.1). Catalysed by (E)-4-hydroxy-3-methylbut-2-enyl-diphosphate synthase: ispG (KD050_02145). Alternatively: 1-Hydroxy-2-methyl-2-butenyl 4-diphosphate + H2O + Oxidized flavodoxin <=> 2-C-Methyl-D-erythritol 2,4-cyclodiphosphate + Reduced flavodoxin (R10859, EC 1.17.7.3). Catalysed by (E)-4-hydroxy-3-methylbut-2-enyl-diphosphate synthase: ispG.
7) 1-Hydroxy-2-methyl-2-butenyl 4-diphosphate <=> Isopentenyl diphosphate. 1-Hydroxy-2-methyl-2-butenyl 4-diphosphate + 2 Reduced ferredoxin + 2 H+ <=> Isopentenyl diphosphate + 2 Oxidized ferredoxin + H2O (R05884, EC 1.17.7.4). Catalysed by 4-hydroxy-3-methylbut-2-en-1-yl diphosphate reductase: KD050_02190.
8) Isopentenyl diphosphate <=> Dimethylallyl diphosphate. Reaction R01123. No gene is listed for this step.

Pimeloyl-ACP biosynthesis, BioC-BioH pathway, malonyl-ACP => pimeloyl-ACP (module M00572, partly present):
1) Malonyl-[acyl-carrier protein] <=> Malonyl-[acp] methyl ester. Reaction R09543. No gene is listed for this step.
2) Malonyl-[acp] methyl ester <=> 3-Ketoglutaryl-[acp] methyl ester. Malonyl-[acp] methyl ester + Malonyl-[acyl-carrier protein] <=> 3-Ketoglutaryl-[acp] methyl ester + CO2 + Acyl-carrier protein (R10115, EC 2.3.1.179). Catalysed by 3-oxoacyl-[acyl-carrier-protein] synthase II: fabF.
3) 3-Ketoglutaryl-[acp] methyl ester <=> 3-Hydroxyglutaryl-[acp] methyl ester. 3-Ketoglutaryl-[acp] methyl ester + NADPH + H+ <=> 3-Hydroxyglutaryl-[acp] methyl ester + NADP+ (R10116, EC 1.1.1.100). Catalysed by 3-oxoacyl-[acyl-carrier protein] reductase: fabG, KD050_00805, KD050_04760, KD050_04950, KD050_16170, KD050_17945, KD050_18095.
4) 3-Hydroxyglutaryl-[acp] methyl ester <=> Enoylglutaryl-[acp] methyl ester. 3-Hydroxyglutaryl-[acp] methyl ester <=> Enoylglutaryl-[acp] methyl ester + H2O (R10117, EC 4.2.1.59). Catalysed by 3-hydroxyacyl-[acyl-carrier-protein] dehydratase: fabZ.
5) Enoylglutaryl-[acp] methyl ester <=> Glutaryl-[acp] methyl ester. Enoylglutaryl-[acp] methyl ester + NADPH + H+ <=> Glutaryl-[acp] methyl ester + NADP+ (R10118, EC 1.3.1.10). Catalysed by enoyl-[acyl-carrier protein] reductase I: fabI.
6) Glutaryl-[acp] methyl ester <=> 3-Ketopimeloyl-[acp] methyl ester. Glutaryl-[acp] methyl ester + Malonyl-[acyl-carrier protein] <=> 3-Ketopimeloyl-[acp] methyl ester + CO2 + Acyl-carrier protein (R10119, EC 2.3.1.179). Catalysed by 3-oxoacyl-[acyl-carrier-protein] synthase II: fabF.
7) 3-Ketopimeloyl-[acp] methyl ester <=> 3-Hydroxypimeloyl-[acp] methyl ester. 3-Ketopimeloyl-[acp] methyl ester + NADPH + H+ <=> 3-Hydroxypimeloyl-[acp] methyl ester + NADP+ (R10120, EC 1.1.1.100). Catalysed by 3-oxoacyl-[acyl-carrier protein] reductase: fabG, KD050_00805, KD050_04760, KD050_04950, KD050_16170, KD050_17945, KD050_18095.
8) 3-Hydroxypimeloyl-[acp] methyl ester <=> Enoylpimeloyl-[acp] methyl ester. 3-Hydroxypimeloyl-[acp] methyl ester <=> Enoylpimeloyl-[acp] methyl ester + H2O (R10121, EC 4.2.1.59). Catalysed by 3-hydroxyacyl-[acyl-carrier-protein] dehydratase: fabZ.
9) Enoylpimeloyl-[acp] methyl ester <=> Pimeloyl-[acyl-carrier protein] methyl ester. Enoylpimeloyl-[acp] methyl ester + NADPH + H+ <=> Pimeloyl-[acyl-carrier protein] methyl ester + NADP+ (R10122, EC 1.3.1.10). Catalysed by enoyl-[acyl-carrier protein] reductase I: fabI.
10) Pimeloyl-[acyl-carrier protein] methyl ester <=> Pimeloyl-[acyl-carrier protein]. Reaction R09725. No gene is listed for this step.

Leucine degradation, leucine => acetoacetate + acetyl-CoA (module M00036, partly present):
1) L-Leucine <=> 4-Methyl-2-oxopentanoate. L-Leucine + 2-Oxoglutarate <=> 4-Methyl-2-oxopentanoate + L-Glutamate (R01090, EC 2.6.1.42). Catalysed by branched-chain amino acid aminotransferase: KD050_15810.
2) 4-Methyl-2-oxopentanoate + Enzyme N6-(lipoyl)lysine => [Dihydrolipoyllysine-residue (2-methylpropanoyl)transferase] S-(3-methylbutanoyl)dihydrolipoyllysine. 4-Methyl-2-oxopentanoate + Thiamin diphosphate <=> 3-Methyl-1-hydroxybutyl-ThPP + CO2 (R07601, EC 1.2.4.4). Catalysed by 2-oxoisovalerate dehydrogenase E1 component subunit alpha: KD050_01805; 2-oxoisovalerate dehydrogenase E1 component subunit beta: KD050_01800. Then: 3-Methyl-1-hydroxybutyl-ThPP + Enzyme N6-(lipoyl)lysine <=> [Dihydrolipoyllysine-residue (2-methylpropanoyl)transferase] S-(3-methylbutanoyl)dihydrolipoyllysine + Thiamin diphosphate (R07602, EC 1.2.4.4). Catalysed by 2-oxoisovalerate dehydrogenase E1 component subunit alpha: KD050_01805; 2-oxoisovalerate dehydrogenase E1 component subunit beta: KD050_01800.
3) [Dihydrolipoyllysine-residue (2-methylpropanoyl)transferase] S-(3-methylbutanoyl)dihydrolipoyllysine <=> 3-Methylbutanoyl-CoA + Enzyme N6-(dihydrolipoyl)lysine. 3-Methylbutanoyl-CoA + Enzyme N6-(dihydrolipoyl)lysine <=> CoA + [Dihydrolipoyllysine-residue (2-methylpropanoyl)transferase] S-(3-methylbutanoyl)dihydrolipoyllysine (R04097, EC 2.3.1.168). Catalysed by 2-oxoisovalerate dehydrogenase E2 component (dihydrolipoyl transacylase): KD050_01795.
4) Enzyme N6-(dihydrolipoyl)lysine <=> Enzyme N6-(lipoyl)lysine. Reaction R07618 (lpdA), as in step 6 of module M00009.
5) From the product of step 3: 3-Methylbutanoyl-CoA <=> 3-Methylcrotonyl-CoA. 3-Methylbutanoyl-CoA + FAD <=> 3-Methylcrotonyl-CoA + FADH2 (R04095, EC 1.3.8.7). Catalysed by acyl-CoA dehydrogenase: KD050_13700.
6) 3-Methylcrotonyl-CoA <=> 3-Methylglutaconyl-CoA. Reaction R04138. No gene is listed for this step.
7) 3-Methylglutaconyl-CoA <=> (S)-3-Hydroxy-3-methylglutaryl-CoA. Reaction R02085. No gene is listed for this step.
8) (S)-3-Hydroxy-3-methylglutaryl-CoA <=> Acetoacetate. (S)-3-Hydroxy-3-methylglutaryl-CoA <=> Acetyl-CoA + Acetoacetate (R01360, EC 4.1.3.4). Catalysed by hydroxymethylglutaryl-CoA lyase: KD050_13565, KD050_19125.

Methylcitrate cycle (module M00982, partly present):
1) Oxaloacetate + Propanoyl-CoA <=> 2-Methylcitrate. 2-Methylcitrate + CoA <=> Propanoyl-CoA + Oxaloacetate + H2O (R00931, EC 2.3.3.5). Catalysed by 2-methylcitrate synthase: citZ.
2) 2-Methylcitrate <=> 2-Methyl-trans-aconitate. Reaction R11263. No gene is listed for this step.
3) 2-Methyl-trans-aconitate <=> (Z)-But-2-ene-1,2,3-tricarboxylate. Reaction R11264. No gene is listed for this step.
4) (Z)-But-2-ene-1,2,3-tricarboxylate <=> (2S,3R)-3-Hydroxybutane-1,2,3-tricarboxylate. (2S,3R)-3-Hydroxybutane-1,2,3-tricarboxylate <=> (Z)-But-2-ene-1,2,3-tricarboxylate + H2O (R04425, EC 4.2.1.99). Catalysed by aconitate hydratase A / 2-methylisocitrate dehydratase: acnA.
5) (2S,3R)-3-Hydroxybutane-1,2,3-tricarboxylate <=> Succinate. (2S,3R)-3-Hydroxybutane-1,2,3-tricarboxylate <=> Pyruvate + Succinate (R00409, EC 4.1.3.30). Catalysed by isocitrate/methylisocitrate lyase: aceA.
6) Succinate <=> Fumarate. Reaction R02164 (sdhA, sdhB, KD050_03015), as in step 8 of module M00009.
7) Fumarate <=> (S)-Malate. Reaction R01082 (KD050_06145, fumC), as in step 9 of module M00009.
8) (S)-Malate <=> Oxaloacetate. Reaction R00342 (mdh), as in step 10 of module M00009. Alternatively: Reaction R00361 (KD050_10635), as in step 10 of module M00009.

De novo pyrimidine biosynthesis, glutamine (+ PRPP) => UMP (module M00051, partly present):
1) L-Glutamine <=> Carbamoyl phosphate. 2 ATP + L-Glutamine + HCO3- + H2O <=> 2 ADP + Orthophosphate + L-Glutamate + Carbamoyl phosphate (R00575, EC 6.3.5.5). Catalysed by carbamoyl-phosphate synthase large subunit: carB (KD050_17290); carbamoyl-phosphate synthase small subunit: KD050_17285.
2) Carbamoyl phosphate <=> N-Carbamoyl-L-aspartate. Carbamoyl phosphate + L-Aspartate <=> Orthophosphate + N-Carbamoyl-L-aspartate (R01397, EC 2.1.3.2). Catalysed by aspartate carbamoyltransferase catalytic subunit: KD050_17275.
3) N-Carbamoyl-L-aspartate <=> (S)-Dihydroorotate. (S)-Dihydroorotate + H2O <=> N-Carbamoyl-L-aspartate (R01993, EC 3.5.2.3). Catalysed by dihydroorotase: KD050_17280.
4) (S)-Dihydroorotate <=> Orotate. (S)-Dihydroorotate + NAD+ <=> Orotate + H+ + NADH (R01869, EC 1.3.1.14). Catalysed by dihydroorotate dehydrogenase (NAD+) catalytic subunit: KD050_17300.
5) Orotate + 5-Phospho-alpha-D-ribose 1-diphosphate <=> Orotidine 5'-phosphate. Orotidine 5'-phosphate + Diphosphate <=> Orotate + 5-Phospho-alpha-D-ribose 1-diphosphate (R01870, EC 2.4.2.10). Catalysed by orotate phosphoribosyltransferase: KD050_17310.
6) Orotidine 5'-phosphate <=> UMP. Orotidine 5'-phosphate <=> UMP + CO2 (R00965, EC 4.1.1.23). Catalysed by orotidine-5'-phosphate decarboxylase: pyrF (KD050_17305).

PreQ1 biosynthesis, GTP => 7-Aminomethyl-7-deazaguanine (module M00988, partly present):
1) GTP <=> Formamidopyrimidine nucleoside triphosphate. Reaction R00428 (folE), as in step 1 of module M00126.
2) Formamidopyrimidine nucleoside triphosphate <=> 2,5-Diaminopyrimidine nucleoside triphosphate. Reaction R05046 (folE), as in step 2 of module M00126.
3) 2,5-Diaminopyrimidine nucleoside triphosphate <=> 2,5-Diamino-6-(5'-triphosphoryl-3',4'-trihydroxy-2'-oxopentyl)-amino-4-oxopyrimidine. Reaction R05048 (folE), as in step 3 of module M00126.
4) 2,5-Diamino-6-(5'-triphosphoryl-3',4'-trihydroxy-2'-oxopentyl)-amino-4-oxopyrimidine <=> 7,8-Dihydroneopterin 3'-triphosphate. Reaction R04639 (folE), as in step 4 of module M00126.
5) 7,8-Dihydroneopterin 3'-triphosphate <=> 6-Carboxy-5,6,7,8-tetrahydropterin. Reaction R09959. No gene is listed for this step.
6) 6-Carboxy-5,6,7,8-tetrahydropterin <=> 7-Carboxy-7-carbaguanine. Reaction R10002. No gene is listed for this step.
7) 7-Carboxy-7-carbaguanine <=> 7-Cyano-7-carbaguanine. 2 ATP + Ammonia + 7-Carboxy-7-carbaguanine <=> 2 AMP + 2 Diphosphate + 7-Cyano-7-carbaguanine (R09978, EC 6.3.4.20). Catalysed by 7-cyano-7-deazaguanine synthase: queC (KD050_12560).
8) 7-Cyano-7-carbaguanine <=> 7-Aminomethyl-7-carbaguanine. 7-Aminomethyl-7-carbaguanine + 2 NADP+ <=> 7-Cyano-7-carbaguanine + 2 NADPH + 2 H+ (R07605, EC 1.7.1.13). Catalysed by 7-cyano-7-deazaguanine reductase: queF (KD050_12555).

Pyrimidine deoxyribonucleotide biosynthesis, UDP => dTTP (module M00938, partly present):
1) UDP <=> dUDP. Reaction R02018 (KD050_01950, KD050_12060, KD050_12070), as in step 7 of module M00053.
2) dUDP <=> dUTP. Reaction R02331 (ndk), as in step 8 of module M00053.
3) dUTP <=> dUMP. Reaction R02100. No gene is listed for this step.
4) dUMP <=> dTMP. dUMP + 5,10-Methylenetetrahydrofolate <=> Dihydrofolate + dTMP (R02101, EC 2.1.1.45). Catalysed by thymidylate synthase: KD050_20285.
5) dTMP <=> dTDP. ATP + dTMP <=> ADP + dTDP (R02094, EC 2.7.4.9). Catalysed by dTMP kinase: KD050_11040.
6) dTDP <=> dTTP. ATP + dTDP <=> ADP + dTTP (R02093, EC 2.7.4.6). Catalysed by nucleoside-diphosphate kinase: ndk.

NAD biosynthesis, tryptophan => quinolinate => NAD (module M00912, partly present):
1) L-Tryptophan <=> L-Formylkynurenine. L-Tryptophan + Oxygen <=> L-Formylkynurenine (R00678, EC 1.13.11.11). Catalysed by tryptophan 2,3-dioxygenase: kynA (KD050_07115).
2) L-Formylkynurenine <=> L-Kynurenine. L-Formylkynurenine + H2O <=> Formate + L-Kynurenine (R01959, EC 3.5.1.9). Catalysed by arylformamidase: kynB (KD050_07110).
3) L-Kynurenine <=> 3-Hydroxy-L-kynurenine. Reaction R01960. No gene is listed for this step.
4) 3-Hydroxy-L-kynurenine <=> 3-Hydroxyanthranilate. 3-Hydroxy-L-kynurenine + H2O <=> 3-Hydroxyanthranilate + L-Alanine (R02668, EC 3.7.1.3). Catalysed by kynureninase: kynU (KD050_07120).
5) 3-Hydroxyanthranilate <=> 2-Amino-3-carboxymuconate semialdehyde. Reaction R02665. No gene is listed for this step.
6) 2-Amino-3-carboxymuconate semialdehyde <=> Quinolinate. Quinolinate + H2O <=> 2-Amino-3-carboxymuconate semialdehyde (R04293). Non-enzymatic.
7) Quinolinate <=> Nicotinate D-ribonucleotide. Reaction R03348. No gene is listed for this step.
8) Nicotinate D-ribonucleotide <=> Deamino-NAD+. ATP + Nicotinate D-ribonucleotide <=> Diphosphate + Deamino-NAD+ (R03005, EC 2.7.7.18). Catalysed by nicotinate-nucleotide adenylyltransferase: KD050_02435, nadD (KD050_12755).
9) Deamino-NAD+ <=> NAD+. ATP + Deamino-NAD+ + Ammonia <=> AMP + Diphosphate + NAD+ (R00189, EC 6.3.1.5). Catalysed by NAD+ synthase: nadE (KD050_07000).

Phenylalanine biosynthesis, chorismate => phenylpyruvate => phenylalanine (module M00024, partly present):
1) Chorismate <=> Prephenate (R01715, EC 5.4.99.5). Catalysed by chorismate mutase: aroH (KD050_19425); chorismate mutase: KD050_02700; 3-deoxy-7-phosphoheptulonate synthase / chorismate mutase: KD050_03635.
2) Prephenate <=> Phenylpyruvate. Prephenate <=> Phenylpyruvate + H2O + CO2 (R01373, EC 4.2.1.51). Catalysed by prephenate dehydratase: pheA (KD050_02695).
3) Phenylpyruvate <=> L-Phenylalanine. L-Phenylalanine + 2-Oxoglutarate <=> Phenylpyruvate + L-Glutamate (R00694, EC 2.6.1.9). Catalysed by histidinol-phosphate aminotransferase: KD050_19430.

Tyrosine biosynthesis, chorismate => HPP => tyrosine (module M00025, partly present):
1) Chorismate <=> Prephenate. Reaction R01715 (aroH, KD050_02700, KD050_03635), as in step 1 of module M00024.
2) Prephenate <=> 3-(4-Hydroxyphenyl)pyruvate. Prephenate + NAD+ <=> 3-(4-Hydroxyphenyl)pyruvate + CO2 + NADH + H+ (R01728, EC 1.3.1.12). Catalysed by prephenate dehydrogenase: KD050_19435.
3) 3-(4-Hydroxyphenyl)pyruvate <=> L-Tyrosine. L-Tyrosine + 2-Oxoglutarate <=> 3-(4-Hydroxyphenyl)pyruvate + L-Glutamate (R00734, EC 2.6.1.9). Catalysed by histidinol-phosphate aminotransferase: KD050_19430.

C10-C20 isoprenoid biosynthesis, bacteria (module M00364, partly present):
1) Dimethylallyl diphosphate + Isopentenyl diphosphate <=> Geranyl diphosphate. Dimethylallyl diphosphate + Isopentenyl diphosphate <=> Diphosphate + Geranyl diphosphate (R01658, EC 2.5.1.1). Catalysed by geranylgeranyl diphosphate synthase, type II: KD050_01870.
2) Geranyl diphosphate + Isopentenyl diphosphate <=> trans,trans-Farnesyl diphosphate. Geranyl diphosphate + Isopentenyl diphosphate <=> Diphosphate + trans,trans-Farnesyl diphosphate (R02003, EC 2.5.1.10). Catalysed by geranylgeranyl diphosphate synthase, type II: KD050_01870.
3) trans,trans-Farnesyl diphosphate + Isopentenyl diphosphate <=> Geranylgeranyl diphosphate. trans,trans-Farnesyl diphosphate + Isopentenyl diphosphate <=> Diphosphate + Geranylgeranyl diphosphate (R02061, EC 2.5.1.29). Catalysed by geranylgeranyl diphosphate synthase, type II: KD050_01870.

C1-unit interconversion, prokaryotes (module M00140, partly present):
1) Tetrahydrofolate <=> 5,10-Methylenetetrahydrofolate. 5,10-Methylenetetrahydrofolate + Glycine + H2O <=> Tetrahydrofolate + L-Serine (R00945, EC 2.1.2.1). Catalysed by glycine hydroxymethyltransferase: KD050_14485.
2) 5,10-Methylenetetrahydrofolate <=> 5,10-Methenyltetrahydrofolate. 5,10-Methylenetetrahydrofolate + NADP+ <=> 5,10-Methenyltetrahydrofolate + NADPH (R01220, EC 1.5.1.5). Catalysed by methylenetetrahydrofolate dehydrogenase (NADP+) / methenyltetrahydrofolate cyclohydrolase: folD (KD050_01885).
3) 5,10-Methenyltetrahydrofolate <=> 10-Formyltetrahydrofolate. 5,10-Methenyltetrahydrofolate + H2O <=> 10-Formyltetrahydrofolate + H+ (R01655, EC 3.5.4.9). Catalysed by methylenetetrahydrofolate dehydrogenase (NADP+) / methenyltetrahydrofolate cyclohydrolase: folD.
4) 10-Formyltetrahydrofolate <=> Tetrahydrofolate. Reaction R00943. No gene is listed for this step.

Biotin biosynthesis, pimeloyl-ACP/CoA => biotin (module M00123, partly present):
1) Pimeloyl-[acyl-carrier protein] <=> 8-Amino-7-oxononanoate. Reaction R10124. No gene is listed for this step.
2) New starting compound: Pimeloyl-CoA <=> 8-Amino-7-oxononanoate. Reaction R03210. No gene is listed for this step.
3) 8-Amino-7-oxononanoate <=> 7,8-Diaminononanoate. S-Adenosyl-L-methionine + 8-Amino-7-oxononanoate <=> S-Adenosyl-4-methylthio-2-oxobutanoate + 7,8-Diaminononanoate (R03231, EC 2.6.1.62). Catalysed by adenosylmethionine---8-amino-7-oxononanoate aminotransferase: bioA (KD050_18410).
4) 7,8-Diaminononanoate <=> Dethiobiotin. ATP + 7,8-Diaminononanoate + CO2 <=> ADP + Orthophosphate + Dethiobiotin (R03182, EC 6.3.3.3). Catalysed by dethiobiotin synthetase: bioD (KD050_18415).
5) Dethiobiotin <=> Biotin. Dethiobiotin + Sulfur donor + 2 S-Adenosyl-L-methionine + 2 e- + 2 H+ <=> Biotin + 2 L-Methionine + 2 5'-Deoxyadenosine (R01078, EC 2.8.1.6). Catalysed by biotin synthase: bioB (KD050_18400).

Propanoyl-CoA metabolism, propanoyl-CoA => succinyl-CoA (module M00741, partly present):
1) Propanoyl-CoA <=> (S)-Methylmalonyl-CoA. ATP + Propanoyl-CoA + HCO3- <=> ADP + Orthophosphate + (S)-Methylmalonyl-CoA (R01859, EC 6.4.1.3). Catalysed by propionyl-CoA carboxylase beta subunit: KD050_01555.
2) (S)-Methylmalonyl-CoA <=> (R)-Methylmalonyl-CoA. (R)-Methylmalonyl-CoA <=> (S)-Methylmalonyl-CoA (R02765, EC 5.1.99.1). Catalysed by methylmalonyl-CoA/ethylmalonyl-CoA epimerase: KD050_00750, mce (KD050_01560).
3) (R)-Methylmalonyl-CoA <=> Succinyl-CoA (R00833, EC 5.4.99.2). Catalysed by methylmalonyl-CoA mutase: scpA (KD050_01580), KD050_01585.

Isoleucine biosynthesis, pyruvate => 2-oxobutanoate (module M00535, partly present):
1) Pyruvate <=> (R)-2-Methylmalate. Reaction R07399. No gene is listed for this step.
2) (R)-2-Methylmalate <=> 2-Methylmaleate. (R)-2-Methylmalate <=> 2-Methylmaleate + H2O (R03896, EC 4.2.1.35). Catalysed by 3-isopropylmalate/(R)-2-methylmalate dehydratase large subunit: leuC; 3-isopropylmalate/(R)-2-methylmalate dehydratase small subunit: leuD.
3) 2-Methylmaleate <=> D-erythro-3-Methylmalate. 2-Methylmaleate + H2O <=> D-erythro-3-Methylmalate (R03898, EC 4.2.1.35). Catalysed by 3-isopropylmalate/(R)-2-methylmalate dehydratase large subunit: leuC; 3-isopropylmalate/(R)-2-methylmalate dehydratase small subunit: leuD.
4) D-erythro-3-Methylmalate <=> 2-Oxobutanoate. 2-Oxobutanoate + CO2 + NADH + H+ <=> D-erythro-3-Methylmalate + NAD+ (R00994, EC 1.1.1.85). Catalysed by 3-isopropylmalate dehydrogenase: leuB.

Dissimilatory nitrate reduction, nitrate => ammonia (module M00530, partly present):
1) Nitrate <=> Nitrite. Nitrite + Acceptor + H2O <=> Nitrate + Reduced acceptor (R00798, EC 1.7.99.-). Catalysed by nitrate reductase / nitrite oxidoreductase, alpha subunit: KD050_19855; nitrate reductase / nitrite oxidoreductase, beta subunit: narH (KD050_19860); nitrate reductase gamma subunit: narI (KD050_19870). Alternatively: Nitrate + Hydroquinone <=> Nitrite + Quinone + H2O (R09497, EC 1.7.5.1). Catalysed by nitrate reductase / nitrite oxidoreductase, alpha subunit: KD050_19855; nitrate reductase / nitrite oxidoreductase, beta subunit: narH; nitrate reductase gamma subunit: narI.
2) Nitrite <=> Ammonia. Reaction R00787 or R05712. No gene is listed for this step.

dTDP-L-Rha biosynthesis, Glc-1P => dTDP-L-Rha (module M00793, partly present):
1) D-Glucose 1-phosphate <=> dTDP-glucose. dTTP + D-Glucose 1-phosphate <=> Diphosphate + dTDP-glucose (R02328, EC 2.7.7.24). Catalysed by glucose-1-phosphate thymidylyltransferase: rfbA (KD050_04600).
2) dTDP-glucose <=> dTDP-4-oxo-6-deoxy-D-glucose. dTDP-glucose <=> dTDP-4-oxo-6-deoxy-D-glucose + H2O (R06513, EC 4.2.1.46). Catalysed by dTDP-glucose 4,6-dehydratase: rfbB (KD050_04595).
3) dTDP-4-oxo-6-deoxy-D-glucose <=> dTDP-4-dehydro-beta-L-rhamnose. Reaction R06514. No gene is listed for this step.
4) dTDP-4-dehydro-beta-L-rhamnose <=> dTDP-L-rhamnose. Reaction R02777. No gene is listed for this step.

Guanine ribonucleotide degradation, GMP => Urate (module M00959, partly present):
1) GMP <=> Guanosine. Reaction R01227. No gene is listed for this step.
2) Guanosine <=> Guanine. Guanosine + Orthophosphate <=> Guanine + alpha-D-Ribose 1-phosphate (R02147, EC 2.4.2.1). Catalysed by purine-nucleoside phosphorylase: KD050_12610; purine-nucleoside phosphorylase: deoD (KD050_20330); purine-nucleoside/S-methyl-5'-thioadenosine phosphorylase / adenosine deaminase: pgeF.
3) Guanine <=> Xanthine. Guanine + H2O <=> Xanthine + Ammonia (R01676, EC 3.5.4.3). Catalysed by guanine deaminase: guaD (KD050_12840).
4) Xanthine <=> Urate. Reaction R02103 or R02107. No gene is listed for this step.

Further reactions:
* trans,trans-Farnesyl diphosphate <=> Presqualene diphosphate. 2 trans,trans-Farnesyl diphosphate <=> Diphosphate + Presqualene diphosphate (R00702, EC 2.5.1.21). Catalysed by farnesyl-diphosphate farnesyltransferase: KD050_11725.
* Presqualene diphosphate <=> Squalene. Presqualene diphosphate + NADPH + H+ <=> Diphosphate + Squalene + NADP+ (R02872, EC 2.5.1.21). Catalysed by farnesyl-diphosphate farnesyltransferase: KD050_11725.
* Catechol <=> 2-Hydroxymuconate semialdehyde. Catechol + Oxygen <=> 2-Hydroxymuconate semialdehyde (R00816, EC 1.13.11.2). Catalysed by catechol 2,3-dioxygenase: KD050_16165.
* 2-Hydroxymuconate <=> gamma-Oxalocrotonate (R03966, EC 5.3.2.6). Catalysed by 4-oxalocrotonate tautomerase: KD050_14240.
* Acetaldehyde <=> Acetyl-CoA. Acetaldehyde + CoA + NAD+ <=> Acetyl-CoA + NADH + H+ (R00228, EC 1.2.1.10). Catalysed by acetaldehyde dehydrogenase (acetylating): KD050_10215.
* 4-Methylcatechol <=> 2-Hydroxy-5-methyl-cis,cis-muconic semialdehyde. 4-Methylcatechol + Oxygen <=> 2-Hydroxy-5-methyl-cis,cis-muconic semialdehyde (R05295, EC 1.13.11.2). Catalysed by catechol 2,3-dioxygenase: KD050_16165.
* 2-Hydroxy-5-methyl-cis,cis-muconate <=> 2-Oxo-5-methyl-cis-muconate (R05389, EC 5.3.2.6). Catalysed by 4-oxalocrotonate tautomerase: KD050_14240.
* 3-Oxo-OPC8-CoA <=> OPC6-CoA. OPC6-CoA + Acetyl-CoA <=> CoA + 3-Oxo-OPC8-CoA (R07891, EC 2.3.1.16). Catalysed by acetyl-CoA acyltransferase: KD050_04520, KD050_13695.
* 3-Oxo-OPC6-CoA <=> OPC4-CoA. OPC4-CoA + Acetyl-CoA <=> CoA + 3-Oxo-OPC6-CoA (R07895, EC 2.3.1.16). Catalysed by acetyl-CoA acyltransferase: KD050_04520, KD050_13695.
* 3-Oxo-OPC4-CoA <=> (+)-7-Isojasmonic acid CoA. (+)-7-Isojasmonic acid CoA + Acetyl-CoA <=> CoA + 3-Oxo-OPC4-CoA (R07899, EC 2.3.1.16). Catalysed by acetyl-CoA acyltransferase: KD050_04520, KD050_13695.
* Pyruvate <=> Oxaloacetate. ATP + Pyruvate + HCO3- <=> ADP + Orthophosphate + Oxaloacetate (R00344, EC 6.4.1.1). Catalysed by pyruvate carboxylase: pyc (KD050_16955).
* (R)-3-Hydroxybutanoyl-CoA <=> Crotonoyl-CoA. (R)-3-Hydroxybutanoyl-CoA <=> Crotonoyl-CoA + H2O (R03027, EC 4.2.1.55). Catalysed by 3-hydroxybutyryl-CoA dehydratase: KD050_03930.
* (2S)-Ethylmalonyl-CoA <=> (2R)-Ethylmalonyl-CoA (R09979, EC 5.1.99.1). Catalysed by methylmalonyl-CoA/ethylmalonyl-CoA epimerase: KD050_00750, mce.
* 2-Oxoglutarate <=> L-Glutamate. L-Glutamate + NADP+ + H2O <=> 2-Oxoglutarate + Ammonia + NADPH + H+ (R00248, EC 1.4.1.13, 1.4.1.4). Catalysed by glutamate dehydrogenase (NADP+): gdhA (KD050_15775); glutamate synthase (NADPH) large chain: gltB (KD050_19790); glutamate synthase (NADPH) small chain: gltD (KD050_19795).
* D-Erythrose 4-phosphate + Glycerone phosphate <=> Sedoheptulose 1,7-bisphosphate. Sedoheptulose 1,7-bisphosphate <=> Glycerone phosphate + D-Erythrose 4-phosphate (R01829, EC 4.1.2.13). Catalysed by fructose-bisphosphate aldolase, class II: KD050_14405.
* L-Lysine <=> D-Lysine (R00460, EC 5.1.1.10). Catalysed by amino-acid racemase: KD050_01130.
* (S)-2,3,4,5-Tetrahydropyridine-2-carboxylate <=> L-2-Aminoadipate 6-semialdehyde. (S)-2,3,4,5-Tetrahydropyridine-2-carboxylate + H2O <=> L-2-Aminoadipate 6-semialdehyde (R02317, EC 1.4.1.18). Catalysed by lysine 6-dehydrogenase: KD050_13760.
* Hydroxypyruvate <=> D-Glycerate. D-Glycerate + NAD+ <=> Hydroxypyruvate + NADH + H+ (R01388, EC 1.1.1.26). Catalysed by glyoxylate reductase: KD050_04735, KD050_12120.
* D-Glycerate <=> 2-Phospho-D-glycerate. D-Glycerate + ATP <=> 2-Phospho-D-glycerate + ADP (R08572, EC 2.7.1.165). Catalysed by glycerate 2-kinase: KD050_15790.
* alpha-D-Glucose 6-phosphate <=> beta-D-Glucose 6-phosphate (R02739, EC 5.3.1.9). Catalysed by glucose-6-phosphate isomerase: KD050_12230; glucose-6-phosphate isomerase, archaeal: KD050_15510.
* 2-Phosphoglycolate <=> Glycolate. 2-Phosphoglycolate + H2O <=> Glycolate + Orthophosphate (R01334, EC 3.1.3.18). Catalysed by phosphoglycolate phosphatase: KD050_15520.
* Uridine <=> alpha-D-Ribose 1-phosphate. Uridine + Orthophosphate <=> Uracil + alpha-D-Ribose 1-phosphate (R01876, EC 2.4.2.2). Catalysed by pyrimidine-nucleoside phosphorylase: KD050_19170.
* Adenylyl-[sulfur-carrier protein] <=> Thiocarboxy-[sulfur-carrier protein]. [Enzyme]-S-sulfanylcysteine + Adenylyl-[sulfur-carrier protein] + Reduced acceptor <=> AMP + Thiocarboxy-[sulfur-carrier protein] + [Enzyme]-cysteine + Acceptor (R07461, EC 2.8.1.4). Catalysed by tRNA uracil 4-sulfurtransferase: thiI (KD050_03460).
* 4-Amino-5-hydroxymethyl-2-methylpyrimidine diphosphate + 2-(2-Carboxy-4-methylthiazol-5-yl)ethyl phosphate <=> Thiamin monophosphate. 4-Amino-5-hydroxymethyl-2-methylpyrimidine diphosphate + 2-(2-Carboxy-4-methylthiazol-5-yl)ethyl phosphate <=> Thiamin monophosphate + Diphosphate + CO2 (R10712, EC 2.5.1.3). Catalysed by thiamine-phosphate pyrophosphorylase: KD050_21020.
* 2-Methoxy-6-all-trans-polyprenyl-1,4-benzoquinol <=> 5-Methoxy-2-methyl-3-(all-trans-polyprenyl)benzene-1,4-diol. S-Adenosyl-L-methionine + 2-Methoxy-6-all-trans-polyprenyl-1,4-benzoquinol <=> S-Adenosyl-L-homocysteine + 5-Methoxy-2-methyl-3-(all-trans-polyprenyl)benzene-1,4-diol (R09737, EC 2.1.1.201). Catalysed by demethylmenaquinone methyltransferase / 2-methoxy-6-polyprenyl-1,4-benzoquinol methylase: KD050_19395.
* Xylitol <=> D-Xylulose. Xylitol + NAD+ <=> D-Xylulose + NADH + H+ (R01896, EC 1.1.1.14). Catalysed by L-iditol 2-dehydrogenase: KD050_15450.
* D-Xylulose <=> D-Xylulose 5-phosphate. ATP + D-Xylulose <=> ADP + D-Xylulose 5-phosphate (R01639, EC 2.7.1.17). Catalysed by xylulokinase: xylB (KD050_15435), KD050_15445.
* 4-Methylbenzyl alcohol <=> p-Tolualdehyde. 4-Methylbenzyl alcohol + NAD+ <=> p-Tolualdehyde + NADH + H+ (R05282, EC 1.1.1.90). Catalysed by aryl-alcohol dehydrogenase: KD050_14110, KD050_18090.
* 2-Methylbenzyl alcohol <=> 2-Methylbenzaldehyde. 2-Methylbenzyl alcohol + NAD+ <=> 2-Methylbenzaldehyde + NADH + H+ (R05348, EC 1.1.1.90). Catalysed by aryl-alcohol dehydrogenase: KD050_14110, KD050_18090.
* 3-Methylbenzyl alcohol <=> 3-Methylbenzaldehyde. 3-Methylbenzyl alcohol + NAD+ <=> 3-Methylbenzaldehyde + NADH + H+ (R05347, EC 1.1.1.90). Catalysed by aryl-alcohol dehydrogenase: KD050_14110, KD050_18090.
* 2-(1,2-Epoxy-1,2-dihydrophenyl)acetyl-CoA <=> 2-Oxepin-2(3H)-ylideneacetyl-CoA (R09837, EC 5.3.3.18). Catalysed by 2-(1,2-epoxy-1,2-dihydrophenyl)acetyl-CoA isomerase: KD050_12915.
* 3-Oxo-5,6-dehydrosuberyl-CoA <=> 5-Carboxy-2-pentenoyl-CoA. 3-Oxo-5,6-dehydrosuberyl-CoA + CoA <=> 5-Carboxy-2-pentenoyl-CoA + Acetyl-CoA (R09839, EC 2.3.1.223). Catalysed by 2-(1,2-epoxy-1,2-dihydrophenyl)acetyl-CoA isomerase: KD050_12915.
* (3S)-3-Hydroxyadipyl-CoA <=> 3-Oxoadipyl-CoA. (3S)-3-Hydroxyadipyl-CoA + NAD+ <=> 3-Oxoadipyl-CoA + NADH + H+ (R06941, EC 1.1.1.157). Catalysed by 3-hydroxybutyryl-CoA dehydrogenase: KD050_07575, KD050_12895, KD050_13145, KD050_14360.
* 3-Oxoadipyl-CoA <=> Succinyl-CoA. Succinyl-CoA + Acetyl-CoA <=> CoA + 3-Oxoadipyl-CoA (R00829, EC 2.3.1.16). Catalysed by acetyl-CoA acyltransferase: KD050_04520, KD050_13695.
* Anthraniloyl-CoA <=> 2-Methylquinolin-4-ol. Anthraniloyl-CoA + 2 Malonyl-CoA <=> 2-Methylquinolin-4-ol + 3 CO2 + 3 CoA (R12049, EC 2.3.1.-). Catalysed by acyl carrier protein: acpP (KD050_17470).
* Indoleglycerol phosphate <=> Indole. Indoleglycerol phosphate <=> Indole + D-Glyceraldehyde 3-phosphate (R02340, EC 4.2.1.20). Catalysed by tryptophan synthase alpha chain: trpA; tryptophan synthase beta chain: trpB.
* 2,3,4,5-Tetrahydrodipicolinate <=> LL-2,6-Diaminoheptanedioate. LL-2,6-Diaminoheptanedioate + 2-Oxoglutarate <=> 2,3,4,5-Tetrahydrodipicolinate + L-Glutamate + H2O (R07613, EC 2.6.1.83). Catalysed by LL-diaminopimelate aminotransferase: KD050_09170.
* Acetate <=> Acetyl-CoA. ATP + Acetate + CoA <=> AMP + Diphosphate + Acetyl-CoA (R00235, EC 6.2.1.1). Catalysed by acetyl-CoA synthetase: KD050_03450, acsA (KD050_03610).
* 5,10-Methylenetetrahydrofolate <=> 5-Methyltetrahydrofolate. 5-Methyltetrahydrofolate + NAD+ <=> 5,10-Methylenetetrahydrofolate + NADH + H+ (R07168, EC 1.5.1.54). Catalysed by methionine synthase / methylenetetrahydrofolate reductase (NADH): KD050_07075.
* 2-Oxo-3-hydroxy-4-phosphobutanoate <=> O-Phospho-4-hydroxy-L-threonine. O-Phospho-4-hydroxy-L-threonine + 2-Oxoglutarate <=> 2-Oxo-3-hydroxy-4-phosphobutanoate + L-Glutamate (R05085, EC 2.6.1.52). Catalysed by phosphoserine aminotransferase: serC.
* 2-Dehydro-3-deoxy-6-phospho-D-gluconate <=> D-Glyceraldehyde 3-phosphate + Pyruvate (R05605, EC 4.1.2.14). Catalysed by 2-dehydro-3-deoxyphosphogluconate aldolase / (4S)-4-hydroxy-2-oxoglutarate aldolase: KD050_15515.
* Adenosine <=> Inosine. Adenosine + H2O <=> Inosine + Ammonia (R01560, EC 3.5.4.4). Catalysed by purine-nucleoside/S-methyl-5'-thioadenosine phosphorylase / adenosine deaminase: pgeF.
* Inosine <=> Hypoxanthine. Inosine + Orthophosphate <=> Hypoxanthine + alpha-D-Ribose 1-phosphate (R01863, EC 2.4.2.1). Catalysed by purine-nucleoside phosphorylase: KD050_12610; purine-nucleoside phosphorylase: deoD; purine-nucleoside/S-methyl-5'-thioadenosine phosphorylase / adenosine deaminase: pgeF.
* Thiamin monophosphate <=> Thiamine. Thiamin monophosphate + H2O <=> Thiamine + Orthophosphate (R02135, EC 3.1.3.100). Catalysed by ribosome biogenesis GTPase / thiamine phosphate phosphatase: rsgA (KD050_10105), rsgA (KD050_17400).
* Thiamine <=> Thiamin diphosphate. ATP + Thiamine <=> AMP + Thiamin diphosphate (R00619, EC 2.7.6.2). Catalysed by thiamine pyrophosphokinase: KD050_17410.
* UDP-N-acetyl-alpha-D-glucosamine <=> UDP-2-acetamido-4-dehydro-2,6-dideoxyglucose. UDP-N-acetyl-alpha-D-glucosamine <=> UDP-2-acetamido-4-dehydro-2,6-dideoxyglucose + H2O (R10266, EC 4.2.1.135). Catalysed by UDP-N-acetylglucosamine 4,6-dehydratase: KD050_14935.
* 5,6-Dihydrouracil <=> 3-Ureidopropionate. 5,6-Dihydrouracil + H2O <=> 3-Ureidopropionate (R02269, EC 3.5.2.2). Catalysed by dihydropyrimidinase: hydA (KD050_15110), hydA (KD050_15115).
* (R)-5,6-Dihydrothymine <=> (R)-3-Ureidoisobutyrate. (R)-5,6-Dihydrothymine + H2O <=> (R)-3-Ureidoisobutyrate (R03055, EC 3.5.2.2). Catalysed by dihydropyrimidinase: hydA.
* L-Threonine <=> 2-Oxobutanoate. L-Threonine <=> 2-Oxobutanoate + Ammonia (R00996, EC 4.3.1.19). Catalysed by threonine dehydratase: KD050_16160, ilvA (KD050_19720), KD050_20875.
